# Acarbose and validamycin biosynthesis - Pseudomonas syringae pv. syringae B728a
KEGG pathway psb00525
Organism: Pseudomonas syringae pv. syringae B728a (Prokaryotes > Bacteria > other Gammaproteobacteria > Pseudomonas)
The steps and any description are KEGG's general ones. This genome's genes are matched to them by orthology.
Class: Metabolism > Biosynthesis of other secondary metabolites

Reactions:
D-Glucose 1-phosphate => dTDP-glucose. dTTP + D-Glucose 1-phosphate <=> Diphosphate + dTDP-glucose (R02328, EC 2.7.7.24). Catalysed by glucose-1-phosphate thymidylyltransferase: Psyr_0924.
dTDP-glucose => dTDP-4-oxo-6-deoxy-D-glucose. dTDP-glucose <=> dTDP-4-oxo-6-deoxy-D-glucose + H2O (R06513, EC 4.2.1.46). Catalysed by dTDP-glucose 4,6-dehydratase: Psyr_0926, Psyr_4935.
